Pentose and glucuronate interconversions - Streptococcus thermophilus ND03
KEGG pathway stn00040
Organism: Streptococcus thermophilus ND03 (Prokaryotes > Bacteria > Bacilli > Streptococcus)
The steps and any description are KEGG's general ones. This genome's genes are matched to them by orthology.
Class: Metabolism > Carbohydrate metabolism

Reactions:
- UDP-glucose <=> UDP-glucuronate. UDP-glucose + H2O + 2 NAD+ <=> UDP-glucuronate + 2 NADH + 2 H+ (R00286, EC 1.1.1.22). Catalysed by UDPglucose 6-dehydrogenase: STND_0047.
- D-Glucose 1-phosphate => UDP-glucose. UTP + D-Glucose 1-phosphate <=> Diphosphate + UDP-glucose (R00289, EC 2.7.7.9). Catalysed by UTP--glucose-1-phosphate uridylyltransferase: STND_1770.
- D-Ribulose 5-phosphate <=> D-Xylulose 5-phosphate (R01529, EC 5.1.3.1). Catalysed by ribulose-phosphate 3-epimerase: STND_1733.
